Porphyrin and chlorophyll metabolism in Synechococcus sp. (strain JA-3-3Ab)
Subsystem of Path2Models BMID000000140796, a genome-scale metabolic model of Synechococcus sp. (strain JA-3-3Ab). It holds 70 reactions and 84 genes.
The model assigns no subsystems; reactions are grouped by the KEGG pathway of their KEGG reaction, so a group may be only a fragment of its pathway. Arrows are two-way because the pipeline did not curate directions.

- H(+) + NADH(2-) + biliverdin(2-) <-> bilirubin(2-) + NAD(+) in the intracellular. Bilirubin:NAD+ oxidoreductase (EC 1.3.1.24), encoded by CYA_2461.
- H(+) + biliverdin(2-) + NADPH <-> NADP(+) + bilirubin(2-) in the intracellular. Bilirubin:NADP+ oxidoreductase (EC 1.3.1.24), encoded by CYA_2461.
- 2 H2O + NADP(+) + divinyl protochlorophyllide a <-> H(+) + dioxygen + NADPH + 131-oxo-magnesium-protoporphyrin IX 13-monomethyl ester in the intracellular. magnesium-protoporphyrin-IX 13-monomethyl ester,NADPH:oxygen oxidoreductase (hydroxylating) (EC 1.14.13.81), encoded by CYA_2703 or MetaCyc_GHFX_2695_MONOMER.
- 2 H2O + NADP(+) + 131-oxo-magnesium-protoporphyrin IX 13-monomethyl ester <-> H(+) + dioxygen + NADPH + 131-hydroxy-magnesium-protoporphyrin IX 13-monomethyl ester in the intracellular. magnesium-protoporphyrin-IX 13-monomethyl ester,NADPH:oxygen oxidoreductase (hydroxylating) (EC 1.14.13.81), encoded by CYA_2703 or MetaCyc_GHFX_2695_MONOMER.
- H2O + NADP(+) + 131-hydroxy-magnesium-protoporphyrin IX 13-monomethyl ester <-> H(+) + dioxygen + NADPH + magnesium-protoporphyrin IX 13-monomethyl ester in the intracellular. magnesium-protoporphyrin-IX 13-monomethyl ester,NADPH:oxygen oxidoreductase (hydroxylating) (EC 1.14.13.81), encoded by CYA_2703 or MetaCyc_GHFX_2695_MONOMER.
- S-adenosyl-L-homocysteine + magnesium-protoporphyrin IX 13-monomethyl ester <-> S-adenosyl-L-methionine + Mg-protoporphyrin in the intracellular. S-adenosyl-L-methionine:magnesium-protoporphyrin-IX O-methyltransferase (EC 2.1.1.11), encoded by CYA_0112 or MetaCyc_GHFX_112_MONOMER.
- 2 CO(2) + 2 5'-deoxyadenosine + protoporphyrinogen(2-) + 2 L-methionine zwitterion <-> 2 S-adenosyl-L-methionine + coproporphyrinogen III(4-) in the intracellular. coproporphyrinogen-III:S-adenosyl-L-methionine oxidoreductase(decarboxylating) (EC 1.3.99.22), encoded by CYA_0785 or CYA_0869 or MetaCyc_GHFX_779_MONOMER.
- H(+) + 2 S-adenosyl-L-homocysteine + dihydrosirohydrochlorin <-> 2 S-adenosyl-L-methionine + uroporphyrinogen III(8-) in the intracellular. S-adenosyl-L-methionine:uroporphyrin-III C-methyltransferase (EC 2.1.1.107), encoded by CYA_0529 or CYA_0929.
- H(+) + S-adenosyl-L-homocysteine + cobalt-factor III <-> S-adenosyl-L-methionine + cobalt-sirohydrochlorin in the intracellular. S-adenosyl-L-methionine:cobalt-factor-II C20-methyltransferase (EC 2.1.1.151), encoded by CYA_0903.
- S-adenosyl-L-homocysteine + cobalt-precorrin 4 <-> S-adenosyl-L-methionine + cobalt-precorrin 3 in the intracellular. R05809 (EC 2.1.1.131), encoded by CYA_1591 or CYA_1847.
- H(+) + S-adenosyl-L-homocysteine + cobalt-precorrin 5 <-> S-adenosyl-L-methionine + cobalt-precorrin 4 in the intracellular. cobalt-precorrin-4 methyltransferase (EC 2.1.1.133), encoded by CYA_1504.
- H(+) + S-adenosyl-L-homocysteine + cobalt-precorrin-8X <-> S-adenosyl-L-methionine + cobalt-precorrin-7 in the intracellular. S-adenosyl-L-methionine:precorrin-7 C15-methyltransferase (C-12-decarboxylating) (EC 2.1.1.196), encoded by CYA_2746.
- H(+) + precorrin-3A(7-) + S-adenosyl-L-homocysteine <-> S-adenosyl-L-methionine + dihydrosirohydrochlorin in the intracellular. S-adenosyl-L-methionine:precorrin-4 C20-methyltransferase (EC 2.1.1.130), encoded by CYA_0903.
- 2 H(+) + precorrin-4(8-) + S-adenosyl-L-homocysteine <-> precorrin-3B(7-) + S-adenosyl-L-methionine in the intracellular. S-adenosyl-L-methionine:precorrin-3B C17-methyltransferase (EC 2.1.1.131), encoded by CYA_1591 or CYA_1847.
- H(+) + precorrin-5(8-) + S-adenosyl-L-homocysteine <-> precorrin-4(8-) + S-adenosyl-L-methionine in the intracellular. S-adenosyl-L-methionine:precorrin-4 C11 methyltransferase (EC 2.1.1.133), encoded by CYA_1504 or MetaCyc_GHFX_1496_MONOMER.
- 2 H(+) + CO(2) + precorrin-8X(7-) + 2 S-adenosyl-L-homocysteine <-> 2 S-adenosyl-L-methionine + precorrin-6B in the intracellular. S-Adenosyl-L-methionine:1-precorrin-6Y C5,15-methyltransferase (C-12-decarboxylating) (EC 2.1.1.132), encoded by CYA_0463 or MetaCyc_GHFX_460_MONOMER or MetaCyc_GHFX_2738_MONOMER.
- 2 H(+) + S-adenosyl-L-homocysteine + cobalt-precorrin-6A <-> S-adenosyl-L-methionine + Cobalt-precorrin 5B in the intracellular. S-adenosyl-L-methionine:cobalt-precorrin-5B (C1)-methyltransferase (EC 2.1.1.195), encoded by CYA_0118.
- H(+) + acetaldehyde + Cobalt-precorrin 5B <-> 2 H(+) + H2O + cobalt-precorrin 5 in the intracellular. cobalt-precorrin 5A acylhydrolase (EC 3.7.1.12), encoded by CYA_1591 or CYA_1847.
- H(+) + H(+) + precorrin-6A + NADPH <-> NADP(+) + precorrin-6B in the intracellular. precorrin-6Y:NADP+ oxidoreductase (EC 1.3.1.54), encoded by CYA_2390.
- H(+) + NADPH + divinyl protochlorophyllide a <-> Divinyl chlorophyllide a + NADP(+) in the intracellular. chlorophyllide-a:NADP+ 7,8-oxidoreductase (EC 1.3.1.33), encoded by CYA_2383 or MetaCyc_GHFX_2375_MONOMER.
- H(+) + NADPH + monovinyl protochlorophyllide a <-> NADP(+) + chlorophyllide a in the intracellular. Chlorophyllide-a:NADP+ 7,8-oxidoreductase (EC 1.3.1.33), encoded by CYA_2383 or CYA_0895 or CYA_2382 or CYA_2385 or MetaCyc_GHFX_2375_MONOMER.
- H(+) + diphosphate(3-) + chlorophyll a <-> H(+) + chlorophyllide a + Phytyl diphosphate in the intracellular. chlorophyllide-a:phytyl-diphosphate phytyltransferase (EC 2.5.1.62, 3.1.1.14), encoded by CYA_2138.
- reduced ferredoxin + 2 ATP + chlorophyllide a <-> oxidized ferredoxin + 2 ADP + 2 phosphate + monovinyl protochlorophyllide a in the intracellular. ATP-dependent ferredoxin:protochlorophyllide-a 7,8-oxidoreductase (EC 1.3.7.7), encoded by CYA_0895 or CYA_2382 or CYA_2385 or CYA_2383 or MetaCyc_GHFX_890_MONOMER or MetaCyc_GHFX_2376_MONOMER.
- H(+) + NADPH + divinyl protochlorophyllide a <-> NADP(+) + monovinyl protochlorophyllide a in the intracellular. chlorophyllide-a:NADP+ oxidoreductase (EC 1.3.1.33, 1.3.1.75), no gene assigned.
- H(+) + NADPH + L-glutamyl-tRNA(Glu) <-> (S)-4-amino-5-oxopentanoic acid zwitterion + NADP(+) + tRNA(Glu) in the intracellular. L-glutamate-semialdehyde: NADP+ oxidoreductase(L-glutamyl-tRNA(Glu)-forming) (EC 1.2.1.70), encoded by CYA_0543 or MetaCyc_GHFX_539_MONOMER.
- 5-aminolevulinate <-> (S)-4-amino-5-oxopentanoic acid zwitterion in the intracellular. (S)-4-Amino-5-oxopentanoate 4,5-aminomutase (EC 5.4.3.8), encoded by CYA_2386 or MetaCyc_GHFX_2378_MONOMER.
- H(+) + cobalt-precorrin-6A + NADPH <-> NADP(+) + cobalt-dihydro-precorrin 6 in the intracellular. R05812 (EC 1.3.1.54), encoded by CYA_2390.
- 3 H(+) + H(+) + Geranylgeranyl diphosphate + 3 NADPH + Bacteriochlorophyllide a <-> diphosphate(3-) + bacteriochlorophyll a + 3 NADP(+) in the intracellular. R09058, encoded by CYA_2138 or CYA_0072.
- 3 H(+) + Bacteriochlorophyllide b + Geranylgeranyl diphosphate + 3 NADPH <-> diphosphate(3-) + 3 NADP(+) + Bacterio-chlorophyll b in the intracellular. R09057, encoded by CYA_2138 or CYA_0072.
- H2O + heme b + Farnesyl diphosphate <-> diphosphate(3-) + ferroheme o in the intracellular. protoheme IX farnesyltransferase (EC 2.5.1.-), encoded by CYA_1517 or MetaCyc_GHFX_1508_MONOMER.
- ferroheme o <-> heme a in the intracellular. R07412, encoded by CYA_1515.
- ATP + L-glutamate + tRNA(Glu) <-> diphosphate(3-) + AMP + L-glutamyl-tRNA(Glu) in the intracellular. L-glutamate:tRNA(Glu) ligase (AMP-forming) (EC 6.1.1.17, 6.1.1.24), encoded by CYA_2715 or MetaCyc_GHFX_2707_MONOMER.
- H(+) + GTP + adenosylcobinamide phosphate(1-) <-> diphosphate(3-) + adenosylcobinamide-GDP in the intracellular. R05222 (EC 2.7.7.62), encoded by CYA_2240 or MetaCyc_GHFX_2232_MONOMER.
- H(+) + GMP(3-) + adenosylcobalamin <-> adenosylcobinamide-GDP + alpha-ribazole in the intracellular. R05223 (EC 2.7.8.26), encoded by CYA_2408 or MetaCyc_GHFX_2400_MONOMER.
- alpha-ribazole + phosphate <-> alpha-ribazole 5'-phosphate(2-) + H2O in the intracellular. R04594 (EC 3.1.3.73), encoded by MetaCyc_GHFX_1655_MONOMER.
- H(+) + alpha-ribazole 5'-phosphate(2-) + nicotinate <-> 5,6-dimethylbenzimidazole + nicotinate beta-D-ribonucleotide in the intracellular. Nicotinate-nucleotide:dimethylbenzimidazole phospho-D-ribosyltransferase (EC 2.4.2.21), no gene assigned.
- H(+) + chlorophyll b + diphosphate(3-) <-> H(+) + Phytyl diphosphate + chlorophyllide b in the intracellular. chlorophyllide-b:phytyl-diphosphate phytyltransferase (EC 2.5.1.-, 2.5.1.62), encoded by CYA_2138.
- H(+) + phytol + chlorophyllide b <-> chlorophyll b + H2O in the intracellular. chlorophyll chlorophyllidohydrolase (EC 3.1.1.14), encoded by CYA_2138.
- reduced ferredoxin + biliverdin(2-) <-> oxidized ferredoxin + (3Z)-Phycocyanobilin in the intracellular. (3Z)-phycocyanobilin:ferredoxin oxidoreductase (EC 1.3.7.5), encoded by CYA_2492.
- H2O + chlorophyll a <-> H(+) + phytol + chlorophyllide a in the intracellular. chlorophyll chlorophyllidohydrolase (EC 3.1.1.14), encoded by CYA_2138.
- H(+) + cobalt-sirohydrochlorin <-> Co(2+) + sirohydrochlorin in the intracellular. sirohydrochlorin cobalt-lyase (EC 4.99.1.3), encoded by CYA_2373 or MetaCyc_GHFX_924_MONOMER or MetaCyc_GHFX_2365_MONOMER.
- H2O + ATP + Co(2+) + hydrogenobyrinate a,c-diamide <-> 3 H(+) + ADP + phosphate + cob(II)yrinic acid a,c diamide(4-) in the intracellular. hydrogenobyrinic-acid-a,c-diamide:cobalt cobalt-ligase (ADP-forming) (EC 6.6.1.2), encoded by CYA_0510 or CYA_0724 or MetaCyc_GHFX_506_MONOMER.
- 2 H(+) + 2 ADP + 2 L-glutamate + 2 phosphate + cob(II)yrinic acid a,c diamide(4-) <-> cob(II)yrinate(6-) + 2 H2O + 2 ATP + 2 L-glutamine zwitterion in the intracellular. cobyrinate:L-glutamine amido-ligase (ADP-forming) (EC 6.3.5.11), encoded by CYA_1189.
- cob(II)yrinate(6-) <-> cobalt-precorrin-8X in the intracellular. R05814 (EC 5.4.1.2), encoded by CYA_0461 or CYA_1574.
- 2 H2O + 2 ATP + 2 L-glutamine zwitterion + hydrogenobyrinate <-> 2 H(+) + 2 ADP + 2 L-glutamate + 2 phosphate + hydrogenobyrinate a,c-diamide in the intracellular. R05224 (EC 6.3.5.9), encoded by CYA_1189 or MetaCyc_GHFX_1183_MONOMER.
- 4 H(+) + 4 ADP + adenosylcobyrate + 4 L-glutamate + 4 phosphate <-> adenosylcob(III)yrinate a,c-diamide + 4 H2O + 4 ATP + 4 L-glutamine zwitterion in the intracellular. R05225 (EC 6.3.5.10), encoded by CYA_2678 or MetaCyc_GHFX_2670_MONOMER.
- H(+) + ATP + Cob(I)yrinate a,c diamide <-> adenosylcob(III)yrinate a,c-diamide + triphosphate(4-) in the intracellular. ATP:cob(I)yrinic acid-a,c-diamide Cobeta-adenosyltransferase (EC 2.5.1.17), encoded by CYA_1188 or CYA_1205 or CYA_1473.
- H(+) + cob(I)inamide + ATP <-> triphosphate(4-) + adenosylcobinamide in the intracellular. ATP:cobinamide Cobeta-adenosyltransferase (EC 2.5.1.17), encoded by CYA_1188 or CYA_1205 or CYA_1473 or MetaCyc_GHFX_1465_MONOMER or MetaCyc_GHFX_1182_MONOMER.
- H(+) + ADP + adenosylcobinamide phosphate(1-) <-> ATP + adenosylcobinamide in the intracellular. R05221 (EC 2.7.1.156), encoded by CYA_2240.
- H(+) + GTP + adenosylcobinamide <-> H(+) + GDP(2-) + adenosylcobinamide phosphate(1-) in the intracellular. R06558 (EC 2.7.1.156), encoded by CYA_2240.
- H(+) + ADP + adenosylcobinamide phosphate(1-) + phosphate <-> (R)-1-ammoniopropan-2-yl phosphate(1-) + ATP + adenosylcobyrate in the intracellular. adenosylcobyric acid:(R)-1-aminopropan-2-yl phosphate ligase (EC 6.3.1.10), encoded by CYA_0424 or MetaCyc_GHFX_421_MONOMER.
- H(+) + adenosylcobinamide + ADP + phosphate <-> (2R)-2-hydroxypropylammonium + ATP + adenosylcobyrate in the intracellular. adenosylcobyric acid:(R)-1-aminopropan-2-ol ligase (ADP-forming) (EC 6.3.1.10), encoded by CYA_0424.
- H2O + adenosylcobinamide <-> (2R)-2-hydroxypropylammonium + adenosylcobyrate in the intracellular. adenosylcobinamide amidohydrolase (EC 3.5.1.90), encoded by CYA_0424.
- H(+) + O-phosphonato-L-threonine(2-) <-> CO(2) + (R)-1-ammoniopropan-2-yl phosphate(1-) in the intracellular. L-threonine-O-3-phosphate carboxy-lyase (EC 4.1.1.81), encoded by MetaCyc_GHFX_935_MONOMER.
- 2 H(+) + dioxygen + coproporphyrinogen III(4-) <-> 2 CO(2) + 2 H2O + protoporphyrinogen(2-) in the intracellular. Coproporphyrinogen:oxygen oxidoreductase(decarboxylating) (EC 1.3.3.3), encoded by CYA_0869 or CYA_0785 or MetaCyc_GHFX_779_MONOMER or MetaCyc_GHFX_863_MONOMER.
- 4 H(+) + uroporphyrinogen III(8-) <-> 4 CO(2) + coproporphyrinogen III(4-) in the intracellular. Uroporphyrinogen-III carboxy-lyase (EC 4.1.1.37), encoded by CYA_0376 or MetaCyc_GHFX_373_MONOMER.
- 4 H(+) + uroporphyrinogen I <-> 4 CO(2) + coproporphyrinogen I in the intracellular. Uroporphyrinogen I carboxy-lyase (EC 4.1.1.37), encoded by CYA_0376 or MetaCyc_GHFX_373_MONOMER.
- 3 hydrogen peroxide + Protoporphyrin <-> protoporphyrinogen(2-) + 3 dioxygen in the intracellular. protoporphyrinogen-IX:oxygen oxidoreductase (EC 1.3.3.4), encoded by CYA_1101 or MetaCyc_GHFX_1095_MONOMER.
- Fe(3+) + 3 H2O + carbon monoxide(1+) + biliverdin(2-) + FAD + globin <-> FADH2 + 3 dioxygen + hemoglobin in the intracellular. Hemoglobin:oxygen oxidoreductase (alpha-methylene-oxydizing, hydroxylating) (EC 1.14.99.3), encoded by CYA_0408.
- Protoporphyrin + 3 Menaquinol <-> protoporphyrinogen(2-) + 3 Menaquinone in the intracellular. protoporphyrinogen IX:menaquinone oxidoreductase (EC 1.3.5.3), encoded by CYA_1101.
- H(+) + ATP + cob(I)alamin <-> triphosphate(4-) + adenosylcobalamin in the intracellular. ATP:cob(I)alamin Co-beta-adenosyltransferase (EC 2.5.1.17), encoded by MetaCyc_GHFX_1465_MONOMER or MetaCyc_GHFX_1182_MONOMER.
- H2O + uroporphyrinogen III(8-) <-> preuroporphyrinogen(8-) in the intracellular. Hydroxymethylbilane hydro-lyase(cyclizing) (EC 4.2.1.75), encoded by CYA_0529.
- H2O + 4 porphobilinogen(1-) <-> 4 NH4(+) + preuroporphyrinogen(8-) in the intracellular. porphobilinogen:(4-[2-carboxyethyl]-3-[carboxymethyl]pyrrol-2-yl)methyltransferase (hydrolysing) (EC 2.5.1.61, 4.2.1.24, 4.3.1.8), encoded by CYA_0243.
- H2O + ATP + Mg(2+) + Protoporphyrin <-> 3 H(+) + ADP + phosphate + Mg-protoporphyrin in the intracellular. Magnesium-protoporphyrin IX chelatase (EC 6.6.1.1), encoded by CYA_0365 or CYA_1319 or CYA_1936 or MetaCyc_GHFX_362_MONOMER or MetaCyc_GHFX_1311_MONOMER or MetaCyc_GHFX_1928_MONOMER.
- H2O + an oxidized electron acceptor + magnesium-protoporphyrin IX 13-monomethyl ester <-> AH2 + 131-hydroxy-magnesium-protoporphyrin IX 13-monomethyl ester in the intracellular. R06268, encoded by CYA_2703.
- AH2 + 131-oxo-magnesium-protoporphyrin IX 13-monomethyl ester <-> an oxidized electron acceptor + 131-hydroxy-magnesium-protoporphyrin IX 13-monomethyl ester in the intracellular. R06269, encoded by CYA_2703.
- AH2 + divinyl protochlorophyllide a <-> an oxidized electron acceptor + 131-oxo-magnesium-protoporphyrin IX 13-monomethyl ester in the intracellular. R06270, encoded by CYA_2703.
- 2 H(+) + heme b <-> Fe(2+) + Protoporphyrin in the intracellular. protoheme ferro-lyase (protoporphyrin-forming) (EC 4.99.1.1), encoded by CYA_1034 or MetaCyc_GHFX_1028_MONOMER.
- H(+) + 2 H2O + porphobilinogen(1-) <-> 2 5-aminolevulinate in the intracellular. 5-aminolevulinate hydro-lyase (adding 5-aminolevulinate and cyclizing; porphobilinogen-forming) (EC 4.2.1.24), encoded by CYA_2762 or MetaCyc_GHFX_2754_MONOMER.
- H(+) + precorrin-8X(7-) <-> hydrogenobyrinate in the intracellular. Precorrin 8X 11,12-methylmutase (EC 5.4.1.2), encoded by CYA_0461 or CYA_1574 or MetaCyc_GHFX_458_MONOMER or MetaCyc_GHFX_1566_MONOMER.

Genes: CYA_0785, CYA_0869, MetaCyc_GHFX_779_MONOMER, CYA_2703, MetaCyc_GHFX_2695_MONOMER, MetaCyc_GHFX_863_MONOMER, CYA_2461, CYA_2138, CYA_2492, CYA_0895, CYA_2382, CYA_2385, CYA_2383, MetaCyc_GHFX_890_MONOMER, MetaCyc_GHFX_2376_MONOMER, MetaCyc_GHFX_2375_MONOMER, CYA_1517, MetaCyc_GHFX_1508_MONOMER, CYA_1034, MetaCyc_GHFX_1028_MONOMER, CYA_0112, MetaCyc_GHFX_112_MONOMER, CYA_0365, CYA_1319, CYA_1936, MetaCyc_GHFX_362_MONOMER, MetaCyc_GHFX_1311_MONOMER, MetaCyc_GHFX_1928_MONOMER, CYA_1101, MetaCyc_GHFX_1095_MONOMER, CYA_0376, MetaCyc_GHFX_373_MONOMER, CYA_0529, CYA_0929, CYA_0243, CYA_2762, MetaCyc_GHFX_2754_MONOMER, CYA_2386, MetaCyc_GHFX_2378_MONOMER, CYA_0543, MetaCyc_GHFX_539_MONOMER, CYA_2715, MetaCyc_GHFX_2707_MONOMER, CYA_2373, MetaCyc_GHFX_924_MONOMER, MetaCyc_GHFX_2365_MONOMER, CYA_0903, CYA_1591, CYA_1847, CYA_1504, CYA_2390, CYA_2746, MetaCyc_GHFX_1496_MONOMER, CYA_0461, CYA_1574, MetaCyc_GHFX_458_MONOMER, MetaCyc_GHFX_1566_MONOMER, CYA_1189, MetaCyc_GHFX_1183_MONOMER, CYA_0510, CYA_0724, MetaCyc_GHFX_506_MONOMER, CYA_1188, CYA_1205, CYA_1473, CYA_2678, MetaCyc_GHFX_2670_MONOMER, MetaCyc_GHFX_1465_MONOMER, MetaCyc_GHFX_1182_MONOMER, CYA_2240, MetaCyc_GHFX_2232_MONOMER, CYA_2408, MetaCyc_GHFX_2400_MONOMER, CYA_1515, CYA_0424, MetaCyc_GHFX_421_MONOMER, CYA_0463, MetaCyc_GHFX_460_MONOMER, MetaCyc_GHFX_2738_MONOMER, CYA_0118, CYA_0408, CYA_0072, MetaCyc_GHFX_1655_MONOMER, MetaCyc_GHFX_935_MONOMER